One subsystem of Staphylococcus_saprophyticus (RamanLab/Metabolic-Modelling-of-the-ISS-Microbiome), a genome-scale metabolic model of Staphylococcus saprophyticus: 74 reactions and 12 genes.
The model file names no subsystems; reactions are grouped by the subsystem or pathway that their identifiers have in BiGG, VMH, KEGG or MetaCyc, so a group may be only a fragment of its pathway.

1. Lysophospholipase L1 (2-acylglycerophosphoethanolamine, n-C16:1) (periplasm), EC 3.1.1.5
   H2O + 1-Acyl-sn-glycero-3-phosphoethanolamine hexadec-9-enoyl <=> H+ + Glycerophosphoethanolamine + hexadecenoate  (cytosol)
   Genes: NCTC7666_01557 and NCTC7666_01095 and NCTC7666_01965
   MetaNetX MNXR142314

2. Lysophospholipase L2 (2-acylglycerophosphoethanolamine, n-C12:0), EC 3.1.1.5
   H2O + 2-Acyl-sn-glycero-3-phosphoethanolamine dodecanoyl <=> H+ + Glycerophosphoethanolamine + ddca  (cytosol)
   Genes: NCTC7666_01557 and NCTC7666_01965 and NCTC7666_01095
   MetaNetX MNXR142324

3. Lysophospholipase L1 (2-acylglycerophosphoethanolamine, n-C18:1) (periplasm), EC 3.1.1.5
   H2O + L-2-Lysophosphatidylethanolamine <=> H+ + Glycerophosphoethanolamine + octadecenoate  (cytosol)
   Genes: NCTC7666_01557 and NCTC7666_01095 and NCTC7666_01965
   MetaNetX MNXR142316

4. Lysophospholipase L2 (2-acylglycerophosphoethanolamine, n-C16:0), EC 3.1.1.5
   H2O + 2-Acyl-sn-glycero-3-phosphoethanolamine (n-C16:0) <=> H+ + Palmitate + Glycerophosphoethanolamine  (cytosol)
   Genes: NCTC7666_01557 and NCTC7666_01095 and NCTC7666_01965
   MetaNetX MNXR142327

5. Lysophospholipase L1 (2-acylglycerophosphotidate, n-C16:0) (periplasm), EC 3.1.1.5
   H2O + 1-hexadecanoyl-sn-glycerol 3-phosphate <=> 2 H+ + Glycerol-3-phosphate + Palmitate  (cytosol)
   Genes: NCTC7666_01557 and NCTC7666_01965 and NCTC7666_01095
   MetaNetX MNXR101144

6. Lysophospholipase L2 (2-acylglycerophosphotidate, n-C12:0), EC 3.1.1.5
   H2O + 2-dodecanoyl-sn-glycerol 3-phosphate <=> 2 H+ + Glycerol-3-phosphate + ddca  (cytosol)
   Genes: NCTC7666_01557 and NCTC7666_01095 and NCTC7666_01965
   MetaNetX MNXR135861

7. Lysophospholipase L1 (2-acylglycerophosphotidate, n-C12:0) (periplasm), EC 3.1.1.5
   H2O + 1-dodecanoyl-sn-glycerol 3-phosphate <=> H+ + Glycerol-3-phosphate + ddca  (cytosol)
   Genes: NCTC7666_01557 and NCTC7666_01095 and NCTC7666_01965
   MetaNetX MNXR135842

8. Lysophospholipase L2 (2-acylglycerophosphotidate, n-C18:1), EC 3.1.1.5
   H2O + 2-octadec-11-enoyl-sn-glycerol 3-phosphate <=> 2 H+ + Glycerol-3-phosphate + octadecenoate  (cytosol)
   Genes: NCTC7666_01557 and NCTC7666_01095 and NCTC7666_01965
   MetaNetX MNXR135865

9. Glycerophosphodiester phosphodiesterase (Glycerophosphoglycerol), EC 3.1.4.46
   H2O + Glycerophosphoglycerol <=> H+ + Glycerol-3-phosphate + Glycerol  (cytosol)
   Genes: NCTC7666_00185 and NCTC7666_01139 and NCTC7666_01732
   Rhea 29908; MetaNetX MNXR100413

10. Lysophospholipase L1 (2-acylglycerophosphotidate, n-C18:1) (periplasm), EC 3.1.1.5
   H2O + 1-octadec-11-enoyl-sn-glycerol 3-phosphate <=> 2 H+ + Glycerol-3-phosphate + octadecenoate  (cytosol)
   Genes: NCTC7666_01557 and NCTC7666_01095 and NCTC7666_01965
   MetaNetX MNXR135846

11. sn-Glycerol-3-phosphate:NADP+ 2-oxidoreductase, EC 1.1.1.94
   NADP + Glycerol-3-phosphate <=> NADPH + H+ + Glycerone-phosphate  (cytosol)
   Genes: NCTC7666_01377
   Rhea 11099, 11098; KEGG R00844; MetaNetX MNXR99877

12. sn-Glycerol-3-phosphate:NAD+ 2-oxidoreductase, EC 1.1.1.94, 1.1.1.8
   NAD + Glycerol-3-phosphate <=> NADH + H+ + Glycerone-phosphate  (cytosol)
   Genes: NCTC7666_01377
   Rhea 11095; KEGG R00842; MetaNetX MNXR99876

13. sn-Glycerol-3-phosphate:(acceptor) 2-oxidoreductase, EC 1.1.5.3, 1.1.99.5
   FAD + H+ + Glycerol-3-phosphate <=> Glycerone-phosphate + FADH2  (cytosol)
   Genes: NCTC7666_01558
   Rhea 28754, 31286; KEGG R00848; MetaNetX MNXR99875

14. Phosphatidylglycerol synthase (n-C16:0), EC 2.7.8.5
   Glycerol-3-phosphate + CDP-1,2-dihexadecanoylglycerol <=> CMP + Phosphatidylglycerophosphate dihexadecanoyl  (cytosol)
   Genes: NCTC7666_01579
   MetaNetX MNXR102592

15. Phosphatidylglycerol synthase (n-C18:1), EC 2.7.8.5
   Glycerol-3-phosphate + CDP-1,2-dioctadec-11-enoylglycerol <=> CMP + Phosphatidylglycerophosphate dioctadec-11-enoyl  (cytosol)
   Genes: NCTC7666_01579
   MetaNetX MNXR135940

16. Lysophospholipase L2 (2-acylglycerophosphotidate, n-C18:0), EC 3.1.1.5
   H2O + 2-octadecanoyl-sn-glycerol 3-phosphate <=> 2 H+ + Glycerol-3-phosphate + ocdca  (cytosol)
   Genes: NCTC7666_01557 and NCTC7666_01965 and NCTC7666_01095
   MetaNetX MNXR101167

17. Lysophospholipase L1 (2-acylglycerophosphotidate, n-C18:0) (periplasm), EC 3.1.1.5
   H2O + 1-octadecanoyl-sn-glycerol 3-phosphate <=> H+ + Glycerol-3-phosphate + ocdca  (cytosol)
   Genes: NCTC7666_01557 and NCTC7666_01095 and NCTC7666_01965
   MetaNetX MNXR101146

18. Lysophospholipase L2 (2-acylglycerophosphotidate, n-C16:1), EC 3.1.1.5
   H2O + 2-hexadec-9-enoyl-sn-glycerol 3-phosphate <=> 2 H+ + Glycerol-3-phosphate + hexadecenoate  (cytosol)
   Genes: NCTC7666_01557 and NCTC7666_01965 and NCTC7666_01095
   MetaNetX MNXR135864

19. Phosphatidylglycerol synthase (n-C18:0), EC 2.7.8.5
   Glycerol-3-phosphate + CDP-1,2-dioctadecanoylglycerol <=> CMP + Phosphatidylglycerophosphate dioctadecanoyl  (cytosol)
   Genes: NCTC7666_01579
   MetaNetX MNXR102595

20. Lysophospholipase L2 (2-acylglycerophosphotidate, n-C16:0), EC 3.1.1.5
   H2O + 2-hexadecanoyl-sn-glycerol 3-phosphate <=> 2 H+ + Glycerol-3-phosphate + Palmitate  (cytosol)
   Genes: NCTC7666_01557 and NCTC7666_01095 and NCTC7666_01965
   MetaNetX MNXR101165

21. Phosphatidylglycerol synthase (n-C14:1), EC 2.7.8.5
   Glycerol-3-phosphate + CDP-1,2-ditetradec-7-enoylglycerol <=> CMP + Phosphatidylglycerophosphate ditetradec-7-enoyl  (cytosol)
   Genes: NCTC7666_01579
   MetaNetX MNXR135939

22. CTP:sn-glycerol-3-phosphate cytidylyltransferase, EC 2.7.7.39
   CTP + Glycerol-3-phosphate <=> PPi + CDPglycerol  (cytosol)
   Genes: NCTC7666_02144
   Rhea 13364, 13362; KEGG R00856; MetaNetX MNXR99872

23. Lysophospholipase L2 (2-acylglycerophosphotidate, n-C14:0), EC 3.1.1.5
   H2O + 2-tetradecanoyl-sn-glycerol 3-phosphate <=> 2 H+ + Glycerol-3-phosphate + Myristic acid  (cytosol)
   Genes: NCTC7666_01557 and NCTC7666_01965 and NCTC7666_01095
   MetaNetX MNXR135862

24. Phosphatidylglycerol synthase (n-C14:0), EC 2.7.8.5
   Glycerol-3-phosphate + CDP-1,2-ditetradecanoylglycerol <=> CMP + Phosphatidylglycerophosphate ditetradecanoyl  (cytosol)
   Genes: NCTC7666_01579
   MetaNetX MNXR135938

25. Lysophospholipase L1 (2-acylglycerophosphotidate, n-C16:1) (periplasm), EC 3.1.1.5
   H2O + 1-hexadec-9-enoyl-sn-glycerol 3-phosphate <=> 2 H+ + Glycerol-3-phosphate + hexadecenoate  (cytosol)
   Genes: NCTC7666_01557 and NCTC7666_01095 and NCTC7666_01965
   MetaNetX MNXR135845

26. Lysophospholipase L1 (2-acylglycerophosphotidate, n-C14:0) (periplasm), EC 3.1.1.5
   H2O + 1-tetradecanoyl-sn-glycerol 3-phosphate <=> H+ + Glycerol-3-phosphate + Myristic acid  (cytosol)
   Genes: NCTC7666_01557 and NCTC7666_01965 and NCTC7666_01095
   MetaNetX MNXR135843

27. Phosphatidylglycerol synthase (n-C12:0), EC 2.7.8.5
   Glycerol-3-phosphate + CDP-1,2-didodecanoylglycerol <=> CMP + Phosphatidylglycerophosphate didodecanoyl  (cytosol)
   Genes: NCTC7666_01579
   MetaNetX MNXR135937

28. Phosphatidylglycerol synthase (n-C16:1), EC 2.7.8.5
   Glycerol-3-phosphate + CDP-1,2-dihexadec-9-enoylglycerol <=> CMP + Phosphatidylglycerophosphate dihexadec-9-enoyl  (cytosol)
   Genes: NCTC7666_01579
   MetaNetX MNXR102594

29. Lysophospholipase L2 (2-acylglycerophosphoethanolamine, n-C14:0), EC 3.1.1.5
   H2O + 2-Acyl-sn-glycero-3-phosphoethanolamine tetradecanoyl <=> H+ + Glycerophosphoethanolamine + Myristic acid  (cytosol)
   Genes: NCTC7666_01557 and NCTC7666_01965 and NCTC7666_01095
   MetaNetX MNXR142325

30. Lysophospholipase L2 (2-acylglycerophosphoethanolamine, n-C18:1), EC 3.1.1.5
   H2O + 2-Acyl-sn-glycero-3-phosphoethanolamine octadec-11-enoyl <=> H+ + Glycerophosphoethanolamine + octadecenoate  (cytosol)
   Genes: NCTC7666_01557 and NCTC7666_01095 and NCTC7666_01965
   MetaNetX MNXR142330

31. Lysophospholipase L2 (2-acylglycerophosphoethanolamine, n-C18:0), EC 3.1.1.5
   H2O + 2-Acyl-sn-glycero-3-phosphoethanolamine (n-C18:0) <=> H+ + Glycerophosphoethanolamine + ocdca  (cytosol)
   Genes: NCTC7666_01557 and NCTC7666_01965 and NCTC7666_01095
   MetaNetX MNXR142329

32. Lysophospholipase L1 (2-acylglycerophosphoethanolamine, n-C14:0) (periplasm), EC 3.1.1.5
   H2O + 1-Acyl-sn-glycero-3-phosphoethanolamine tetradecanoyl <=> H+ + Glycerophosphoethanolamine + Myristic acid  (cytosol)
   Genes: NCTC7666_01557 and NCTC7666_01095 and NCTC7666_01965
   MetaNetX MNXR142311

33. Lysophospholipase L1 (2-acylglycerophosphoethanolamine, n-C12:0) (periplasm), EC 3.1.1.5
   H2O + 1-Acyl-sn-glycero-3-phosphoethanolamine dodecanoyl <=> H+ + Glycerophosphoethanolamine + ddca  (cytosol)
   Genes: NCTC7666_01557 and NCTC7666_01965 and NCTC7666_01095
   MetaNetX MNXR142310

34. sn-Glycero-3-phosphoethanolamine glycerophosphohydrolase, EC 3.1.4.2, 3.1.4.46
   H2O + Glycerophosphoethanolamine => H+ + Glycerol-3-phosphate + Aminoethanol  (cytosol)
   Genes: NCTC7666_00185 and NCTC7666_01139 and NCTC7666_01732
   Rhea 29322; KEGG R01470; MetaNetX MNXR100411, MNXR141883

35. Lysophospholipase L1 (2-acylglycerophosphoethanolamine, n-C16:0) (periplasm), EC 3.1.1.5
   H2O + 1-Acyl-sn-glycero-3-phosphoethanolamine hexadecanoyl <=> H+ + Palmitate + Glycerophosphoethanolamine  (cytosol)
   Genes: NCTC7666_01557 and NCTC7666_01965 and NCTC7666_01095
   MetaNetX MNXR142313

36. Lysophospholipase L1 (2-acylglycerophosphoglycerol, n-C16:0) (periplasm), EC 3.1.1.5
   H2O + 1-Acyl-sn-glycero-3-phosphoglycerol hexadecanoyl <=> H+ + Palmitate + Glycerophosphoglycerol  (cytosol)
   Genes: NCTC7666_01557 and NCTC7666_01095 and NCTC7666_01965
   MetaNetX MNXR135857

37. Lysophospholipase L2 (2-acylglycerophosphoglycerol, n-C16:0), EC 3.1.1.5
   H2O + 2-Acyl-sn-glycero-3-phosphoglycerol hexadecanoyl <=> H+ + Palmitate + Glycerophosphoglycerol  (cytosol)
   Genes: NCTC7666_01557 and NCTC7666_01965 and NCTC7666_01095
   MetaNetX MNXR135888

38. Lysophospholipase L1 (2-acylglycerophosphoglycerol, n-C16:1) (periplasm), EC 3.1.1.5
   H2O + 1-Acyl-sn-glycero-3-phosphoglycerol hexadec-9-enoyl <=> H+ + Glycerophosphoglycerol + hexadecenoate  (cytosol)
   Genes: NCTC7666_01557 and NCTC7666_01095 and NCTC7666_01965
   MetaNetX MNXR135858

39. Lysophospholipase L2 (2-acylglycerophosphoglycerol, n-C12:0), EC 3.1.1.5
   H2O + 2-Acyl-sn-glycero-3-phosphoglycerol dodecanoyl <=> H+ + ddca + Glycerophosphoglycerol  (cytosol)
   Genes: NCTC7666_01557 and NCTC7666_01965 and NCTC7666_01095
   MetaNetX MNXR135885

40. Lysophospholipase L1 (2-acylglycerophosphoglycerol, n-C12:0) (periplasm), EC 3.1.1.5
   H2O + 1-Acyl-sn-glycero-3-phosphoglycerol dodecanoyl <=> H+ + ddca + Glycerophosphoglycerol  (cytosol)
   Genes: NCTC7666_01557 and NCTC7666_01095 and NCTC7666_01965
   MetaNetX MNXR135854

41. Lysophospholipase L1 (2-acylglycerophosphoglycerol, n-C18:0) (periplasm), EC 3.1.1.5
   H2O + 1-Acyl-sn-glycero-3-phosphoglycerol octadecanoyl <=> H+ + ocdca + Glycerophosphoglycerol  (cytosol)
   Genes: NCTC7666_01557 and NCTC7666_01095 and NCTC7666_01965
   MetaNetX MNXR135859

42. Lysophospholipase L2 (2-acylglycerophosphoglycerol, n-C18:0), EC 3.1.1.5
   H2O + 2-Acyl-sn-glycero-3-phosphoglycerol octadecanoyl <=> H+ + ocdca + Glycerophosphoglycerol  (cytosol)
   Genes: NCTC7666_01557 and NCTC7666_01095 and NCTC7666_01965
   MetaNetX MNXR135890

43. Phospholipase A1 (phosphatidate, n-C18:0) (periplasm), EC 3.1.1.32
   ocdca + H+ + 2-octadecanoyl-sn-glycerol 3-phosphate => 1,2-dioctadecanoyl-sn-glycerol 3-phosphate + H2O  (cytosol)
   MetaNetX MNXR102972

44. CDP-diacylglycerol synthetase (n-C18:0), EC 2.7.7.41
   CTP + 1,2-dioctadecanoyl-sn-glycerol 3-phosphate <=> PPi + H+ + CDP-1,2-dioctadecanoylglycerol  (cytosol)
   Genes: NCTC7666_01603
   MetaNetX MNXR97160

45. Phosphatidylserine syntase (n-C18:0), EC 2.7.8.8
   CDP-1,2-dioctadecanoylglycerol + L-Serine => phosphatidylserine dioctadecanoyl + CMP + 2 H+  (cytosol)
   MetaNetX MNXR103271

46. Phosphatidylserine decarboxylase (n-C18:0), EC 4.1.1.65
   2 H+ + phosphatidylserine dioctadecanoyl => phosphatidylethanolamine dioctadecanoyl + CO2  (cytosol)
   MetaNetX MNXR103234

47. diacylglycerol kinase (n-C18:0), EC 2.7.1.107
   ATP + 1,2-Diacyl-sn-glycerol dioctadecanoyl <=> ADP + 1,2-dioctadecanoyl-sn-glycerol 3-phosphate  (cytosol)
   Genes: NCTC7666_01288
   MetaNetX MNXR135770

48. Phospholipase A2 (phosphatidylglycerol, n-C18:0) (periplasm), EC 3.1.1.4
   1-Acyl-sn-glycero-3-phosphoglycerol octadecanoyl + ocdca + H+ => Phosphatidylglycerol dioctadecanoyl + H2O  (cytosol)
   MetaNetX MNXR135977

49. Lysophospholipase L1 (2-acylglycerophosphoglycerol, n-C14:1) (periplasm), EC 3.1.1.5
   H2O + 1-Acyl-sn-glycero-3-phosphoglycerol tetradec-7-enoyl <=> H+ + Glycerophosphoglycerol + tetradecenoate  (cytosol)
   Genes: NCTC7666_01557 and NCTC7666_01965 and NCTC7666_01095
   MetaNetX MNXR135856

50. Lysophospholipase L2 (2-acylglycerophosphoglycerol, n-C14:0), EC 3.1.1.5
   H2O + 2-Acyl-sn-glycero-3-phosphoglycerol tetradecanoyl <=> H+ + Glycerophosphoglycerol + Myristic acid  (cytosol)
   Genes: NCTC7666_01557 and NCTC7666_01965 and NCTC7666_01095
   MetaNetX MNXR135886

51. Lysophospholipase L2 (2-acylglycerophosphoglycerol, n-C18:1), EC 3.1.1.5
   H2O + 2-Acyl-sn-glycero-3-phosphoglycerol octadec-11-enoyl <=> H+ + Glycerophosphoglycerol + octadecenoate  (cytosol)
   Genes: NCTC7666_01557 and NCTC7666_01095 and NCTC7666_01965
   MetaNetX MNXR135891

52. Lysophospholipase L1 (2-acylglycerophosphoglycerol, n-C14:0) (periplasm), EC 3.1.1.5
   H2O + 1-Acyl-sn-glycero-3-phosphoglycerol tetradecanoyl <=> H+ + Glycerophosphoglycerol + Myristic acid  (cytosol)
   Genes: NCTC7666_01557 and NCTC7666_01965 and NCTC7666_01095
   MetaNetX MNXR135855

53. Lysophospholipase L1 (2-acylglycerophosphoglycerol, n-C18:1) (periplasm), EC 3.1.1.5
   H2O + 1-Acyl-sn-glycero-3-phosphoglycerol octadec-11-enoyl <=> H+ + Glycerophosphoglycerol + octadecenoate  (cytosol)
   Genes: NCTC7666_01557 and NCTC7666_01965 and NCTC7666_01095
   MetaNetX MNXR135860

54. Lysophospholipase L2 (2-acylglycerophosphoglycerol, n-C16:1), EC 3.1.1.5
   H2O + 2-Acyl-sn-glycero-3-phosphoglycerol hexadec-9-enoyl <=> H+ + Glycerophosphoglycerol + hexadecenoate  (cytosol)
   Genes: NCTC7666_01557 and NCTC7666_01965 and NCTC7666_01095
   MetaNetX MNXR135889

55. Lysophospholipase L2 (2-acylglycerophosphoethanolamine, n-C16:1), EC 3.1.1.5
   H2O + 2-Acyl-sn-glycero-3-phosphoethanolamine hexadec-9-enoyl <=> H+ + Glycerophosphoethanolamine + hexadecenoate  (cytosol)
   Genes: NCTC7666_01557 and NCTC7666_01095 and NCTC7666_01965
   MetaNetX MNXR142328

56. Lysophospholipase L1 (2-acylglycerophosphoethanolamine, n-C14:1) (periplasm), EC 3.1.1.5
   H2O + 1-Acyl-sn-glycero-3-phosphoethanolamine tetradec-7-enoyl <=> H+ + Glycerophosphoethanolamine + tetradecenoate  (cytosol)
   Genes: NCTC7666_01557 and NCTC7666_01965 and NCTC7666_01095
   MetaNetX MNXR142312

57. diacylglycerol kinase (n-C14:1), EC 2.7.1.107
   ATP + 1,2-Diacyl-sn-glycerol ditetradec-7-enoyl <=> ADP + 1,2-ditetradec-7-enoyl-sn-glycerol 3-phosphate  (cytosol)
   Genes: NCTC7666_01288
   MetaNetX MNXR135767

58. CDP-diacylglycerol synthetase (n-C14:1), EC 2.7.7.41
   CTP + 1,2-ditetradec-7-enoyl-sn-glycerol 3-phosphate <=> PPi + H+ + CDP-1,2-ditetradec-7-enoylglycerol  (cytosol)
   Genes: NCTC7666_01603
   MetaNetX MNXR97156

59. sn-Glycero-3-phosphocholine glycerophosphohydrolase, EC 3.1.4.2, 3.1.4.46
   H2O + Glycerophosphocholine => H+ + Glycerol-3-phosphate + Choline  (cytosol)
   Genes: NCTC7666_00185 and NCTC7666_01139 and NCTC7666_01732
   Rhea 16064, 16062; KEGG R01030; MetaNetX MNXR100410, MNXR141159

60. diacylglycerol kinase (n-C18:1), EC 2.7.1.107
   ATP + 1,2-Diacyl-sn-glycerol dioctadec-11-enoyl <=> ADP + 1,2-dioctadec-11-enoyl-sn-glycerol 3-phosphate  (cytosol)
   Genes: NCTC7666_01288
   MetaNetX MNXR135771

61. CDP-diacylglycerol synthetase (n-C18:1), EC 2.7.7.41
   CTP + 1,2-dioctadec-11-enoyl-sn-glycerol 3-phosphate <=> PPi + H+ + CDP-1,2-dioctadec-11-enoylglycerol  (cytosol)
   Genes: NCTC7666_01603
   MetaNetX MNXR97161

62. diacylglycerol kinase (n-C16:0), EC 2.7.1.107
   ATP + 1,2-Diacyl-sn-glycerol dihexadecanoyl <=> ADP + 1,2-dihexadecanoyl-sn-glycerol 3-phosphate  (cytosol)
   Genes: NCTC7666_01288
   MetaNetX MNXR135768

63. CDP-diacylglycerol synthetase (n-C16:0), EC 2.7.7.41
   CTP + 1,2-dihexadecanoyl-sn-glycerol 3-phosphate <=> PPi + H+ + CDP-1,2-dihexadecanoylglycerol  (cytosol)
   Genes: NCTC7666_01603
   MetaNetX MNXR97157

64. Lysophospholipase L1 (2-acylglycerophosphotidate, n-C14:1) (periplasm), EC 3.1.1.5
   H2O + 1-tetradec-7-enoyl-sn-glycerol 3-phosphate => 2 H+ + Glycerol-3-phosphate + tetradecenoate  (cytosol)
   Genes: NCTC7666_01557 and NCTC7666_01095 and NCTC7666_01965
   MetaNetX MNXR135844

65. Lysophospholipase L2 (2-acylglycerophosphoglycerol, n-C14:1), EC 3.1.1.5
   H2O + 2-Acyl-sn-glycero-3-phosphoglycerol tetradec-7-enoyl => H+ + Glycerophosphoglycerol + tetradecenoate  (cytosol)
   Genes: NCTC7666_01557 and NCTC7666_01095 and NCTC7666_01965
   MetaNetX MNXR135887

66. Lysophospholipase L2 (2-acylglycerophosphoethanolamine, n-C14:1), EC 3.1.1.5
   H2O + 2-Acyl-sn-glycero-3-phosphoethanolamine tetradec-7-enoyl => H+ + Glycerophosphoethanolamine + tetradecenoate  (cytosol)
   Genes: NCTC7666_01557 and NCTC7666_01095 and NCTC7666_01965
   MetaNetX MNXR142326

67. Lysophospholipase L1 (2-acylglycerophosphoethanolamine, n-C18:0) (periplasm), EC 3.1.1.5
   H2O + H+ + L-2-Lysophosphatidylethanolamine => Glycerophosphoethanolamine + ocdca  (cytosol)
   Genes: NCTC7666_01557 and NCTC7666_01965 and NCTC7666_01095
   MetaNetX MNXR142315

68. Lysophospholipase L2 (2-acylglycerophosphotidate, n-C14:1), EC 3.1.1.5
   H2O + 2-tetradec-7-enoyl-sn-glycerol 3-phosphate => 2 H+ + Glycerol-3-phosphate + tetradecenoate  (cytosol)
   Genes: NCTC7666_01557 and NCTC7666_01095 and NCTC7666_01965
   MetaNetX MNXR135863

69. diacylglycerol kinase (n-C12:0), EC 2.7.1.107
   ATP + 1,2-Diacyl-sn-glycerol didodecanoyl <=> ADP + 1,2-didodecanoyl-sn-glycerol 3-phosphate  (cytosol)
   Genes: NCTC7666_01288
   MetaNetX MNXR135765

70. CDP-diacylglycerol synthetase (n-C12:0), EC 2.7.7.41
   CTP + 1,2-didodecanoyl-sn-glycerol 3-phosphate <=> PPi + H+ + CDP-1,2-didodecanoylglycerol  (cytosol)
   Genes: NCTC7666_01603
   MetaNetX MNXR97154

71. diacylglycerol kinase (n-C14:0), EC 2.7.1.107
   ATP + 1,2-Diacyl-sn-glycerol ditetradecanoyl <=> ADP + 1,2-ditetradecanoyl-sn-glycerol 3-phosphate  (cytosol)
   Genes: NCTC7666_01288
   MetaNetX MNXR135766

72. CDP-diacylglycerol synthetase (n-C14:0), EC 2.7.7.41
   CTP + 1,2-ditetradecanoyl-sn-glycerol 3-phosphate <=> PPi + H+ + CDP-1,2-ditetradecanoylglycerol  (cytosol)
   Genes: NCTC7666_01603
   MetaNetX MNXR97155

73. diacylglycerol kinase (n-C16:1), EC 2.7.1.107
   ATP + 1,2-Diacyl-sn-glycerol dihexadec-9-enoyl <=> ADP + 1,2-dihexadec-9-enoyl-sn-glycerol 3-phosphate  (cytosol)
   Genes: NCTC7666_01288
   MetaNetX MNXR135769

74. CDP-diacylglycerol synthetase (n-C16:1), EC 2.7.7.41
   CTP + 1,2-dihexadec-9-enoyl-sn-glycerol 3-phosphate <=> PPi + H+ + CDP-1,2-dihexadec-9-enoylglycerol  (cytosol)
   Genes: NCTC7666_01603
   MetaNetX MNXR97159

Genes: NCTC7666_01557, NCTC7666_01095, NCTC7666_01965, NCTC7666_01288, NCTC7666_01603, NCTC7666_00185, NCTC7666_01139, NCTC7666_01732, NCTC7666_01377, NCTC7666_01579, NCTC7666_01558, NCTC7666_02144

Subsystem: Glycerophospholipid metabolism